2,5-xylenol and 3,5-xylenol degradation in Serinicoccus marinus
Subsystem of Serinicoccus-marinus (paromita98/RECONSTRUCTION-OF-GENOME-SCALE-METABOLIC-MODEL), a genome-scale metabolic model of Serinicoccus marinus. It holds 19 reactions and 2 genes.

- H2O + NADP + p-Hydroxybenzaldehyde ⇌ 2 H+ + NADPH + 4-Hydroxybenzoate in the cytosol. 4-Hydroxybenzaldehyde:NADP+ oxidoreductase (EC 1.2.1.7), no gene assigned.
- NAD + Phenylcarbinol ⇌ H+ + NADH + Benzaldehyde in the cytosol. Aromatic alcohol:NAD+ oxidoreductase (EC 1.1.1.90), no gene assigned.
- H2O + NADP + Benzaldehyde ⇌ 2 H+ + NADPH + Benzoate in the cytosol. benzaldehyde:NADP+ oxidoreductase (EC 1.2.1.7), no gene assigned.
- H+ + NADH + Cyclohexanone ⇌ NAD + Hexalin in the cytosol. cyclohexanol:NAD+ oxidoreductase (EC 1.1.1.90), no gene assigned.
- NAD + 2-phenylethanol ⇌ H+ + NADH + alpha-Tolualdehyde in the cytosol. Phenylethylalcohol:NAD+ oxidoreductase (EC 1.1.1.1), no gene assigned.
- D-Citramalate ⇌ H2O + Citraconate in the cytosol. (R)-2-Methylmalate hydro-lyase (EC 4.2.1.35), encoded by NZ_CP043808_1_610408_609035.
- NAD + Tyrosol ⇌ H+ + NADH + 4-Hydroxyphenylacetaldehyde in the cytosol. 4-Hydroxyphenylethanol:NAD+ oxidoreductase (EC 1.1.1.1), no gene assigned.
- NAD + p-Cumic alcohol ⇌ H+ + NADH + Cuminaldehyde in the cytosol. p-Cumic alcohol:NAD+ oxidoreductase (EC 1.1.1.90), no gene assigned.
- NAD + 4-Tolylcarbinol ⇌ H+ + NADH + p-Tolualdehyde in the cytosol. 4-Methylbenzyl alcohol:NAD+ oxidoreductase (EC 1.1.1.90), no gene assigned.
- H2O + NADP + p-Tolualdehyde ⇌ 2 H+ + NADPH + Toluate in the cytosol. p-Methylbenzaldehyde:NADP+ oxidoreductase (EC 1.2.1.28), encoded by NZ_CP043808_1_1169346_1170803.
- H2O + NAD + p-Tolualdehyde ⇌ 2 H+ + NADH + Toluate in the cytosol. Benzaldehyde dehydrogenase (EC 1.2.1.7), no gene assigned.
- NAD + 3-methylbenzylalcohol ⇌ H+ + NADH + m-Tolualdehyde in the cytosol. Benzyl alcohol dehydrogenase (EC 1.1.1.90), no gene assigned.
- H2O + NADP + m-Tolualdehyde ⇌ 2 H+ + NADPH + m-toluate in the cytosol. rxn03935 (EC 1.2.1.28), encoded by NZ_CP043808_1_1169346_1170803.
- H2O + NAD + m-Tolualdehyde ⇌ 2 H+ + NADH + m-toluate in the cytosol. Benzaldehyde dehydrogenase (EC 1.2.1.7), no gene assigned.
- NAD + 2-Methylbenzyl alcohol ⇌ H+ + NADH + o-Tolualdehyde in the cytosol. rxn03650 (EC 1.1.1.90), no gene assigned.
- H2O + NADP + o-Tolualdehyde ⇌ 2 H+ + NADPH + o-Toluate in the cytosol. rxn03934 (EC 1.2.1.28), encoded by NZ_CP043808_1_1169346_1170803.
- H2O + NADP + 3-Hydroxybenzaldehyde ⇌ 2 H+ + NADPH + 3-Hydroxybenzoate in the cytosol. 3-hydroxybenzaldehyde:NADP+ oxidoreductase (EC 1.2.1.7), no gene assigned.
- H+ + O2 + NADH + 3-Hydroxybenzoate → H2O + NAD + Gentisate in the cytosol. 3-hydroxybenzoate,NADH:oxygen oxidoreductase (6-hydroxylating) (EC 1.14.13.24), no gene assigned.
- O2 + Gentisate → H+ + Maleylpyruvate in the cytosol. Gentisate:oxygen 1,2-oxidoreductase (decyclizing) (EC 1.13.11.4), no gene assigned.

Genes: NZ_CP043808_1_610408_609035, NZ_CP043808_1_1169346_1170803